AGORA2 Escherichia coli KTE186: Ascorbate and aldarate metabolism
Organism: Escherichia coli KTE186
8 reactions and 12 genes.

- 2-Dehydro-3-deoxy-L-pentonate → 2,5-Dioxopentanoate + Water in the cytosol. 2-Dehydro-3-deoxy-L-arabinonate hydro-lyase (EC 4.2.1.43), encoded by A13I_RS01250 or WP_000048190.1. MetaNetX MNXR7131.
- L-ascorbate-6-phosphate + Water → 3-keto-L-gulonate-6-phosphate + proton in the cytosol. L-ascorbate 6-phosphate lactonase (EC 3.1.1.-), encoded by A13I_RS13320. MetaNetX MNXR68413.
- D-Galactarate → 5-Dehydro-4-deoxy-D-glucarate + Water in the cytosol. galactarate dehydratase (EC 4.2.1.42), encoded by A13I_RS18870 or (A13I_RS15690 or WP_001226623.1). MetaNetX MNXR2498.
- 5-Dehydro-4-deoxy-D-glucarate → 2-Hydroxy-3-oxopropanoate + Pyruvate in the cytosol. 5-dehydro-4-deoxyglucarate aldolase (EC 4.1.2.20), encoded by A13I_RS18880. MetaNetX MNXR2674.
- 2-Hydroxy-3-oxopropanoate + Pyruvate ⇌ 2-Dehydro-3-deoxy-D-glucarate in the cytosol. 2-dehydro-3-deoxyglucarate aldolase (EC 4.1.2.20), encoded by A13I_RS18880. MetaNetX MNXR6097.
- D-glucarate(2-) → 5-Dehydro-4-deoxy-D-glucarate + Water in the cytosol. glucarate dehydratase (EC 4.2.1.40), encoded by (WP_000098229.1 or WP_000211789.1 or A13I_RS21345) or WP_000282953.1. MetaNetX MNXR2675.
- D-glucarate(2-) → 2-Dehydro-3-deoxy-D-glucarate + Water in the cytosol. D-glucarate hydro-lyase (EC 4.2.1.40), encoded by (A13I_RS21345 or WP_000211789.1 or WP_000098229.1) or WP_000282953.1. MetaNetX MNXR17798.
- L-gulono-1,4-lactone + Water ⇌ L-gulonate + proton in the cytosol. L-Gulono-1,4-lactone lactonohydrolase, encoded by WP_000635528.1.